Carotenoid biosynthesis in Pseudomonas aeruginosa PAO1
Subsystem of reference_database_800 (csiro/PLUM), a genome-scale metabolic model of Pseudomonas aeruginosa PAO1. It holds 4 reactions.
The model file names no subsystems; reactions are grouped by the subsystem or pathway that their identifiers have in BiGG, VMH, KEGG or MetaCyc, so a group may be only a fragment of its pathway.

reaction | equation | compartment | EC | gene rule | PMID
PHYTFDH1: Phytofluene dehydrogenase | All-trans-Phytofluene + Nicotinamide adenine dinucleotide => Zeta-Carotene + H+ + Nicotinamide adenine dinucleotide - reduced | cytosol | - | - | -
ZISO: 9,15,9-tricis-zeta-carotene cis-trans-isomerase | 9,15,9-tricis-zeta-Carotene => 9,9-dicis-zeta-Carotene | cytosol | - | - | -
ZAXANOR: Zeaxanthin,NADH:oxygen oxidoreductase | H+ + Nicotinamide adenine dinucleotide phosphate - reduced + O2 + Zeaxanthin => Antheraxanthin + H2O + Nicotinamide adenine dinucleotide phosphate | thylakoid lumen | 1.14.13.90 | - | -
NOR: Neurosporene oxidoreductase | Neurosporene + Plastoquinol + O2 => Lycopene + Plastoquinone + 2 H2O | chloroplast | - | - | -